Alternate Carbon Metabolism in Bacillus subtilis subsp. subtilis str. 168
Subsystem of RaH1_transposed_filled_constrained (YahyaFarooqi/AntiGEM), a genome-scale metabolic model of Bacillus subtilis subsp. subtilis str. 168. It holds 5 reactions and 4 genes.
The model file names no subsystems; reactions are grouped by the subsystem or pathway that their identifiers have in BiGG, VMH, KEGG or MetaCyc, so a group may be only a fragment of its pathway.

- ATP + Glycerol → ADP + Glycerol 3-phosphate + H+ in the cytosol. Glycerol kinase (EC 2.7.1.30), encoded by glpK [BSU09290].
- Alpha-D-Ribose 1-phosphate ⇌ Alpha-D-Ribose 5-phosphate in the cytosol. Phosphopentomutase (EC 5.4.2.7, 5.4.2.2), encoded by deoB [BSU23500].
- 2-Deoxy-D-ribose 1-phosphate ⇌ 2-Deoxy-D-ribose 5-phosphate in the cytosol. Phosphopentomutase 2 (deoxyribose) (EC 5.4.2.7), encoded by deoB [BSU23500].
- 2-Deoxy-D-ribose 5-phosphate ⇌ Acetaldehyde + Glyceraldehyde 3-phosphate in the cytosol. Deoxyribose-phosphate aldolase (EC 4.1.2.4), encoded by deoC [BSU39420].
- D-Glucose 1-phosphate ⇌ D-Glucose 6-phosphate in the cytosol. Phosphoglucomutase (EC 5.4.2.2, 5.4.2.8, 5.4.2.5), encoded by glmM [BSU01770].